Lactobacillus plantarum 4_3 (Tjmoutinho/Lactobacillus): Phenylalanine, tyrosine and tryptophan biosynthesis
Organism: Lactiplantibacillus plantarum 4_3
16 reactions and 15 genes.
The model file names no subsystems; reactions are grouped by the subsystem or pathway that their identifiers have in BiGG, VMH, KEGG or MetaCyc, so a group may be only a fragment of its pathway.

1. ATP:shikimate 3-phosphotransferase (rxn01739_c), EC 2.7.1.71
   ATP + Shikimate ⇌ ADP + H+ + 3-phosphoshikimate  (cytosol)
   Genes: 1382366_._3_._peg_._2020

2. Phosphoenolpyruvate:3-phosphoshikimate 5-O-(1-carboxyvinyl)-transferase (rxn02476_c), EC 2.5.1.19
   Phosphoenolpyruvate + 3-phosphoshikimate → Phosphate + 5-O--1-Carboxyvinyl-3-phosphoshikimate  (cytosol)

3. 5-O-(1-Carboxyvinyl)-3-phosphoshikimate phosphate-lyase (chorismate-forming) (rxn01255_c), EC 4.2.3.5
   5-O--1-Carboxyvinyl-3-phosphoshikimate → Phosphate + Chorismate  (cytosol)
   Genes: 1382366_._3_._peg_._2016

4. Chorismate pyruvate-lyase (amino-accepting) (rxn00727_c), EC 4.1.3.27
   L-Glutamine + Chorismate → Pyruvate + L-Glutamate + H+ + Anthranilate  (cytosol)
   Genes: 1382366_._3_._peg_._2335

5. N-(5-Phospho-D-ribosyl)anthranilate:pyrophosphate phosphoribosyl-transferase (rxn00791_c), EC 2.4.2.18
   Anthranilate + PRPP → PPi + H+ + N-5-phosphoribosyl-anthranilate  (cytosol)
   Genes: 1382366_._3_._peg_._2333

6. N-(5-Phospho-beta-D-ribosyl)anthranilate ketol-isomerase (rxn02508_c), EC 5.3.1.24
   N-5-phosphoribosyl-anthranilate ⇌ 1-(2-carboxyphenylamino)-1-deoxyribulose 5-phosphate  (cytosol)
   Genes: 1382366_._3_._peg_._2331

7. 1-(2-Carboxyphenylamino)-1-deoxy-D-ribulose-5-phosphate carboxy-lyase(cyclizing) (rxn02507_c), EC 4.1.1.48
   H+ + 1-(2-carboxyphenylamino)-1-deoxyribulose 5-phosphate → H2O + CO2 + Indoleglycerol phosphate  (cytosol)
   Genes: 1382366_._3_._peg_._2332

8. (1S,2R)-1-C-(indol-3-yl)glycerol 3-phosphate D-glyceraldehyde-3-phosphate-lyase (rxn01682_c), EC 4.1.2.8, 4.2.1.20
   Indoleglycerol phosphate ⇌ Glyceraldehyde3-phosphate + indol  (cytosol)
   Genes: 1382366_._3_._peg_._2329 and 1382366_._3_._peg_._2330

9. L-serine hydro-lyase (adding indole; L-tryptophan-forming) (rxn00474_c), EC 4.2.1.122, 4.2.1.20
   L-Serine + indol → H2O + L-Tryptophan  (cytosol)
   Genes: 1382366_._3_._peg_._2329 and 1382366_._3_._peg_._2330

10. chorismate pyruvate-lyase (amino-accepting; anthranilate-forming) (rxn00726_c), EC 4.1.3.27
   NH3 + Chorismate → H2O + Pyruvate + H+ + Anthranilate  (cytosol)
   Genes: 1382366_._3_._peg_._2335

11. Prephenate:NAD+ oxidoreductase(decarboxylating) (rxn01268_c), EC 1.3.1.12
   NAD + Prephenate → NADH + CO2 + p-hydroxyphenylpyruvate  (cytosol)
   Genes: 1382366_._3_._peg_._2019

12. Prephenate:NADP+ oxidoreductase(decarboxylating) (rxn01269_c), EC 1.3.1.13
   NADP + Prephenate → NADPH + CO2 + p-hydroxyphenylpyruvate  (cytosol)
   Genes: 1382366_._3_._peg_._2019

13. Shikimate:NADP+ 3-oxidoreductase (rxn01740_c), EC 1.1.1.25, 1.1.1.282
   NADP + Shikimate ⇌ NADPH + H+ + 3-Dehydroshikimate  (cytosol)
   Genes: 1382366_._3_._peg_._548 or 1382366_._3_._peg_._549 or 1382366_._3_._peg_._552

14. Phosphoenolpyruvate:D-erythrose-4-phosphate C-(1-carboxyvinyl)transferase (phosphate hydrolysing, 2-carboxy-2-oxoethyl-forming) (rxn01332_c), EC 2.5.1.54, 4.1.2.15
   H2O + Phosphoenolpyruvate + D-Erythrose4-phosphate → Phosphate + DAHP  (cytosol)
   Genes: 1382366_._3_._peg_._1601

15. 2-Dehydro-3-deoxy-D-arabino-heptonate 7-phosphate phosphate-lyase (cyclyzing) (rxn02212_c), EC 4.2.3.4
   DAHP → Phosphate + 5-Dehydroquinate  (cytosol)
   Genes: 1382366_._3_._peg_._1600

16. 3-Dehydroquinate hydro-lyase (rxn02213_c), EC 4.2.1.10
   5-Dehydroquinate → H2O + 3-Dehydroshikimate  (cytosol)
   Genes: 1382366_._3_._peg_._553

Genes: 1382366_._3_._peg_._2329, 1382366_._3_._peg_._2330, 1382366_._3_._peg_._2020, 1382366_._3_._peg_._2019, 1382366_._3_._peg_._1600, 1382366_._3_._peg_._2335, 1382366_._3_._peg_._548, 1382366_._3_._peg_._549, 1382366_._3_._peg_._552, 1382366_._3_._peg_._2016, 1382366_._3_._peg_._2331, 1382366_._3_._peg_._2333, 1382366_._3_._peg_._553, 1382366_._3_._peg_._1601, 1382366_._3_._peg_._2332